Valine, Leucine, and Isoleucine Metabolism in Escherichia coli str. K-12 substr. MG1655
Subsystem of met_ana (SBRG/MetPath), a genome-scale metabolic model of Escherichia coli str. K-12 substr. MG1655. It holds 16 reactions and 15 genes.

1. Dihydroxy-acid dehydratase (2,3-dihydroxy-3-methylbutanoate) (DHAD1), EC 4.2.1.9
   (R)-2,3-Dihydroxy-3-methylbutanoate => 3-Methyl-2-oxobutanoate + H2O  (cytosol)
   Genes: ilvD [b3771]

2. 2-isopropylmalate synthase (IPPS), EC 2.3.3.13
   3-Methyl-2-oxobutanoate + Acetyl-CoA + H2O => 3-Carboxy-3-hydroxy-4-methylpentanoate + Coenzyme A + H+  (cytosol)
   Genes: leuA [b0074]

3. 2-isopropylmalate hydratase (IPPMIb), EC 4.2.1.33
   2-Isopropylmaleate + H2O <=> 3-Carboxy-3-hydroxy-4-methylpentanoate  (cytosol)
   Genes: leuD [b0071] and leuC [b0072]

4. Valine transaminase (VALTA), EC 2.6.1.42, 2.6.1.6
   2-Oxoglutarate + L-Valine <=> 3-Methyl-2-oxobutanoate + L-Glutamate  (cytosol)
   Genes: ilvE [b3770]

5. Valine-pyruvate aminotransferase (VPAMTr), EC 2.6.1.66
   3-Methyl-2-oxobutanoate + L-Alanine <=> Pyruvate + L-Valine  (cytosol)
   Genes: avtA [b3572]

6. 2-aceto-2-hydroxybutanoate synthase (ACHBS), EC 2.2.1.6
   2-Oxobutanoate + H+ + Pyruvate => (S)-2-Aceto-2-hydroxybutanoate + CO2  (cytosol)
   Genes: (ilvN [b3670] and ilvB [b3671]) or (ilvI [b0077] and ilvH [b0078])

7. Ketol-acid reductoisomerase (2-Acetolactate) (KARA2), EC 1.1.1.86
   (S)-2-Aceto-2-hydroxybutanoate + H+ + Nicotinamide adenine dinucleotide phosphate - reduced <=> (R)-2,3-Dihydroxy-3-methylpentanoate + Nicotinamide adenine dinucleotide phosphate  (cytosol)
   Genes: ilvC [b3774]

8. Dihydroxy-acid dehydratase (2,3-dihydroxy-3-methylpentanoate) (DHAD2), EC 4.2.1.9
   (R)-2,3-Dihydroxy-3-methylpentanoate => (S)-3-Methyl-2-oxopentanoate + H2O  (cytosol)
   Genes: ilvD [b3771]

9. Isoleucine transaminase (ILETA), EC 2.6.1.42
   2-Oxoglutarate + L-Isoleucine <=> (S)-3-Methyl-2-oxopentanoate + L-Glutamate  (cytosol)
   Genes: ilvE [b3770]

10. Leucine transaminase (irreversible) (LEUTAi), EC 2.6.1.42, 2.6.1.6, 2.6.1.67
   4-Methyl-2-oxopentanoate + L-Glutamate => 2-Oxoglutarate + L-Leucine  (cytosol)
   Genes: ilvE [b3770] or tyrB [b4054]

11. Acetolactate synthase (ACLS), EC 2.2.1.6
   H+ + 2 Pyruvate => (S)-2-Acetolactate + CO2  (cytosol)
   Genes: (ilvN [b3670] and ilvB [b3671]) or (ilvI [b0077] and ilvH [b0078])

12. Ketol-acid reductoisomerase (2,3-dihydroxy-3-methylbutanoate) (KARA1), EC 1.1.1.383, 1.1.1.86
   (R)-2,3-Dihydroxy-3-methylbutanoate + Nicotinamide adenine dinucleotide phosphate <=> (S)-2-Acetolactate + H+ + Nicotinamide adenine dinucleotide phosphate - reduced  (cytosol)
   Genes: ilvC [b3774]

13. 3-isopropylmalate dehydrogenase (IPMD), EC 1.1.1.85
   3-Carboxy-2-hydroxy-4-methylpentanoate + Nicotinamide adenine dinucleotide => 3-Carboxy-4-methyl-2-oxopentanoate + H+ + Nicotinamide adenine dinucleotide - reduced  (cytosol)
   Genes: leuB [b0073]

14. 2-Oxo-4-methyl-3-carboxypentanoate decarboxylation (OMCDC), EC 1.1.1.85
   3-Carboxy-4-methyl-2-oxopentanoate + H+ => 4-Methyl-2-oxopentanoate + CO2  (cytosol)
   Genes: none (spontaneous)

15. 3-isopropylmalate dehydratase (IPPMIa), EC 4.2.1.33
   3-Carboxy-2-hydroxy-4-methylpentanoate <=> 2-Isopropylmaleate + H2O  (cytosol)
   Genes: leuD [b0071] and leuC [b0072]

16. L-threonine deaminase (THRD_L), EC 4.3.1.19
   L-Threonine => 2-Oxobutanoate + Ammonium  (cytosol)
   Genes: tdcB [b3117] or ilvA [b3772]

Genes: ilvN, ilvB, ilvI, ilvH, ilvD, ilvE, leuB, leuD, leuC, leuA, ilvC, tyrB, tdcB, ilvA, avtA